Glycerophospholipid metabolism in Acinetobacter baumannii AB 2008 23 07 01 7 (part 2 of 2)
Subsystem of AGORA2 Acinetobacter baumannii AB 2008 23 07 01 7, a genome-scale metabolic model of Acinetobacter baumannii AB 2008 23 07 01 7, version 2.01. It holds 182 reactions and 24 genes.

reaction | equation | compartment | EC | gene rule | PMID
PSSAI14: isotetradecanoyl-CDPdiacylglycerol-serine O-phosphatidyltransferase | CDP-1,2-diisotetradecanoylglycerol (12-methyl-tridecanoyl, iso-C14) + L-serine → CMP + H+ + Phosphatidylserine (12-methyl-tridecanoyl, iso-C14) | cytosol | 2.7.8.8 | Acinetobacter_baumannii_AB_2008_23_07_01_7__.RAST.CDS.3683 | -
PSDI14: isotetradecanoyl-phosphatidylserine decarboxylase | H+ + Phosphatidylserine (12-methyl-tridecanoyl, iso-C14) → CO2 + Phosphatidylethanolamine (12-methyl-tridecanoyl, iso-C14) | cytosol | 4.1.1.65 | Acinetobacter_baumannii_AB_2008_23_07_01_7__.RAST.CDS.114 | -
G3PATI15: isopentadecanoyl-glycerol-3-phosphate O-acyltransferase | Glycerol 3-phosphate + H+ + fa3coa,Iso-C15:0 CoA Isopentadecanoyl-CoA → 1-isopentadecanoyl-sn-glycerol 3-phosphate (13-methyl-tetradecanoyl, iso-C15) + CoA | cytosol | 2.3.1.15 | Acinetobacter_baumannii_AB_2008_23_07_01_7__.RAST.CDS.696 | -
ACOAAGPATI15: isopentadecanoyl-1-acylglycerol-3-phosphate O-acyltransferase | 1-isopentadecanoyl-sn-glycerol 3-phosphate (13-methyl-tetradecanoyl, iso-C15) + fa3coa,Iso-C15:0 CoA Isopentadecanoyl-CoA → CoA + H+ + 1,2-diisopentadecanoyl-sn-glycerol 3-phosphate (13-methyl-tetradecanoyl, iso-C15) | cytosol | 2.3.1.51 | Acinetobacter_baumannii_AB_2008_23_07_01_7__.RAST.CDS.446 or Acinetobacter_baumannii_AB_2008_23_07_01_7__.RAST.CDS.2389 | -
DASYNI15: isopentadecanoyl-phosphatidate cytidylyltransferase | CTP + H+ + 1,2-diisopentadecanoyl-sn-glycerol 3-phosphate (13-methyl-tetradecanoyl, iso-C15) → CDP-1,2-diisopentadecanoylglycerol (13-methyl-tetradecanoyl, iso-C15) + Diphosphate | cytosol | 2.7.7.41 | Acinetobacter_baumannii_AB_2008_23_07_01_7__.RAST.CDS.363 | -
PGSAI15: isopentadecanoyl-CDPdiacylglycerolsn-glycerol-3-phosphate 3-phosphatidyltransferase | CDP-1,2-diisopentadecanoylglycerol (13-methyl-tetradecanoyl, iso-C15) + Glycerol 3-phosphate → CMP + H+ + Phosphatidylglycerophosphate (13-methyltetradecanoyl, iso-C15) | cytosol | 2.7.8.5 | Acinetobacter_baumannii_AB_2008_23_07_01_7__.RAST.CDS.3749 | -
PGPPI15: isopentadecanoyl-Phosphatidylglycerophosphate phosphohydrolase | H2O + Phosphatidylglycerophosphate (13-methyltetradecanoyl, iso-C15) → Phosphatidylglycerol (13-methyltetradecanoyl, iso-C15) + phosphate | cytosol | 3.1.3.27 | Acinetobacter_baumannii_AB_2008_23_07_01_7__.RAST.CDS.126 | -
PSSAI15: isopentadecanoyl-CDPdiacylglycerol-serine O-phosphatidyltransferase | CDP-1,2-diisopentadecanoylglycerol (13-methyl-tetradecanoyl, iso-C15) + L-serine → CMP + H+ + Phosphatidylserine (13-methyl-tetradecanoyl, iso-C15) | cytosol | 2.7.8.8 | Acinetobacter_baumannii_AB_2008_23_07_01_7__.RAST.CDS.3683 | -
PSDI15: isopentadecanoyl-phosphatidylserine decarboxylase | H+ + Phosphatidylserine (13-methyl-tetradecanoyl, iso-C15) → CO2 + Phosphatidylethanolamine (13-methyl-tetradecanoyl, iso-C15) | cytosol | 4.1.1.65 | Acinetobacter_baumannii_AB_2008_23_07_01_7__.RAST.CDS.114 | -
G3PATI16: isohexadecanoyl-glycerol-3-phosphate O-acyltransferase | Glycerol 3-phosphate + H+ + fa6coa,Iso-C16:0 CoA Isohexadecanoyl-CoA → 1-isohexadecanoyl-sn-glycerol 3-phosphate (14-methyl-pentadecanoyl, iso-C16) + CoA | cytosol | 2.3.1.15 | Acinetobacter_baumannii_AB_2008_23_07_01_7__.RAST.CDS.696 | -
ACOAAGPATI16: isohexadecanoyl-1-acylglycerol-3-phosphate O-acyltransferase | 1-isohexadecanoyl-sn-glycerol 3-phosphate (14-methyl-pentadecanoyl, iso-C16) + fa6coa,Iso-C16:0 CoA Isohexadecanoyl-CoA → CoA + H+ + 1,2-diisohexadecanoyl-sn-glycerol 3-phosphate (14-methyl-pentadecanoyl, iso-C16) | cytosol | 2.3.1.51 | Acinetobacter_baumannii_AB_2008_23_07_01_7__.RAST.CDS.2389 or Acinetobacter_baumannii_AB_2008_23_07_01_7__.RAST.CDS.446 | -
DASYNI16: isohexadecanoyl-phosphatidate cytidylyltransferase | CTP + H+ + 1,2-diisohexadecanoyl-sn-glycerol 3-phosphate (14-methyl-pentadecanoyl, iso-C16) → CDP-1,2-diisohexadecanoylglycerol (14-methyl-pentadecanoyl, iso-C16) + Diphosphate | cytosol | 2.7.7.41 | Acinetobacter_baumannii_AB_2008_23_07_01_7__.RAST.CDS.363 | -
PGSAI16: isohexadecanoyl-CDPdiacylglycerolsn-glycerol-3-phosphate 3-phosphatidyltransferase | CDP-1,2-diisohexadecanoylglycerol (14-methyl-pentadecanoyl, iso-C16) + Glycerol 3-phosphate → CMP + H+ + Phosphatidylglycerophosphate (14-methylpentadecanoyl, iso-C16) | cytosol | 2.7.8.5 | Acinetobacter_baumannii_AB_2008_23_07_01_7__.RAST.CDS.3749 | -
PGPPI16: isohexadecanoyl-Phosphatidylglycerophosphate phosphohydrolase | H2O + Phosphatidylglycerophosphate (14-methylpentadecanoyl, iso-C16) → Phosphatidylglycerol (14-methylpentadecanoyl, iso-C16) + phosphate | cytosol | 3.1.3.27 | Acinetobacter_baumannii_AB_2008_23_07_01_7__.RAST.CDS.126 | -
PSSAI16: isohexadecanoyl-CDPdiacylglycerol-serine O-phosphatidyltransferase | CDP-1,2-diisohexadecanoylglycerol (14-methyl-pentadecanoyl, iso-C16) + L-serine → CMP + H+ + Phosphatidylserine (14-methyl-pentadecanoyl, iso-C16) | cytosol | 2.7.8.8 | Acinetobacter_baumannii_AB_2008_23_07_01_7__.RAST.CDS.3683 | -
PSDI16: isohexadecanoyl-phosphatidylserine decarboxylase | H+ + Phosphatidylserine (14-methyl-pentadecanoyl, iso-C16) → CO2 + Phosphatidylethanolamine (14-methyl-pentadecanoyl, iso-C16) | cytosol | 4.1.1.65 | Acinetobacter_baumannii_AB_2008_23_07_01_7__.RAST.CDS.114 | -
G3PATI17: isoheptadecanoyl-glycerol-3-phosphate O-acyltransferase | Glycerol 3-phosphate + fa11coa, Iso-C17:0 CoA Isoheptadecanoyl-CoA → 1-isoheptadecanoyl-sn-glycerol 3-phosphate (15-methyl-hexadecanoyl, iso-C17) + CoA | cytosol | 2.3.1.15 | Acinetobacter_baumannii_AB_2008_23_07_01_7__.RAST.CDS.696 | -
ACOAAGPATI17: isoheptadecanoyl-1-acylglycerol-3-phosphate O-acyltransferase | 1-isoheptadecanoyl-sn-glycerol 3-phosphate (15-methyl-hexadecanoyl, iso-C17) + fa11coa, Iso-C17:0 CoA Isoheptadecanoyl-CoA → CoA + 1,2-diisoheptadecanoyl-sn-glycerol 3-phosphate (15-methyl-hexadecanoyl, iso-C17) | cytosol | 2.3.1.51 | Acinetobacter_baumannii_AB_2008_23_07_01_7__.RAST.CDS.446 or Acinetobacter_baumannii_AB_2008_23_07_01_7__.RAST.CDS.2389 | -
DASYNI17: isoheptadecanoyl-phosphatidate cytidylyltransferase | CTP + H+ + 1,2-diisoheptadecanoyl-sn-glycerol 3-phosphate (15-methyl-hexadecanoyl, iso-C17) → CDP-1,2-diisoheptadecanoylglycerol (15-methyl-hexadecanoyl, iso-C17) + Diphosphate | cytosol | 2.7.7.41 | Acinetobacter_baumannii_AB_2008_23_07_01_7__.RAST.CDS.363 | -
PGSAI17: isoheptadecanoyl-CDPdiacylglycerolsn-glycerol-3-phosphate 3-phosphatidyltransferase | CDP-1,2-diisoheptadecanoylglycerol (15-methyl-hexadecanoyl, iso-C17) + Glycerol 3-phosphate → CMP + H+ + Phosphatidylglycerophosphate (15-methyl-hexadecanoyl, iso-C17) | cytosol | 2.7.8.5 | Acinetobacter_baumannii_AB_2008_23_07_01_7__.RAST.CDS.3749 | -
PGPPI17: isoheptadecanoyl-Phosphatidylglycerophosphate phosphohydrolase | H2O + Phosphatidylglycerophosphate (15-methyl-hexadecanoyl, iso-C17) → Phosphatidylglycerol (15-methyl-hexadecanoyl, iso-C17) + phosphate | cytosol | 3.1.3.27 | Acinetobacter_baumannii_AB_2008_23_07_01_7__.RAST.CDS.126 | -
PSSAI17: isoheptadecanoyl-CDPdiacylglycerol-serine O-phosphatidyltransferase | CDP-1,2-diisoheptadecanoylglycerol (15-methyl-hexadecanoyl, iso-C17) + L-serine → CMP + H+ + Phosphatidylserine (15-methyl-hexadecanoyl, iso-C17) | cytosol | 2.7.8.8 | Acinetobacter_baumannii_AB_2008_23_07_01_7__.RAST.CDS.3683 | -
PSDI17: isoheptadecanoyl-phosphatidylserine decarboxylase | H+ + Phosphatidylserine (15-methyl-hexadecanoyl, iso-C17) → CO2 + Phosphatidylethanolamine (15-methyl-hexadecanoyl, iso-C17) | cytosol | 4.1.1.65 | Acinetobacter_baumannii_AB_2008_23_07_01_7__.RAST.CDS.114 | -
G3PD1: Glycerol-3-Phosphate Dehydrogenase (NAD) | Glycerol 3-phosphate + NAD+ ⇌ Dihydroxyacetone phosphate + H+ + NADH | cytosol | 1.1.1.94 | Acinetobacter_baumannii_AB_2008_23_07_01_7__.RAST.CDS.517 | -
ALKP: Alkaline Phosphatase | Dihydroxyacetone phosphate + H2O → glycerone + phosphate | cytosol | 3.1.3.1 | Acinetobacter_baumannii_AB_2008_23_07_01_7__.RAST.CDS.1196 | -
G3PD2: glycerol-3-phosphate dehydrogenase (NADP) | Glycerol 3-phosphate + NADP+ → Dihydroxyacetone phosphate + H+ + NADPH | cytosol | 1.1.1.94 | Acinetobacter_baumannii_AB_2008_23_07_01_7__.RAST.CDS.517 | -
G3PD5: glycerol-3-phosphate dehydrogenase (ubiquinone-8) | Glycerol 3-phosphate + Ubiquinone-8 → Dihydroxyacetone phosphate + Ubiquinol-8 | cytosol | 1.1.99.5 | Acinetobacter_baumannii_AB_2008_23_07_01_7__.RAST.CDS.1946 | -
G3PD6: glycerol-3-phosphate dehydrogenase (menaquinone-8) | Glycerol 3-phosphate + Menaquinone 8 → Dihydroxyacetone phosphate + Menaquinol 8 | cytosol | 1.1.99.5 | Acinetobacter_baumannii_AB_2008_23_07_01_7__.RAST.CDS.1946 | -
G3PD7: glycerol-3-phosphate dehydrogenase (demethylmenaquinone-8) | 2-Demethylmenaquinone 8 + Glycerol 3-phosphate → 2-Demethylmenaquinol 8 + Dihydroxyacetone phosphate | cytosol | 1.1.99.5 | Acinetobacter_baumannii_AB_2008_23_07_01_7__.RAST.CDS.1946 | -
G3PD8i: glycerol 3 phosphate dehydrogenase FAD irreversible | FAD + Glycerol 3-phosphate → Dihydroxyacetone phosphate + FADH2 | cytosol | - | Acinetobacter_baumannii_AB_2008_23_07_01_7__.RAST.CDS.1946 | -
PSSA140: Phosphatidylserine syntase (n-C14:0) | CDP-1,2-ditetradecanoylglycerol + L-serine → CMP + H+ + phosphatidylserine (ditetradecanoyl, n-C14:0) | cytosol | 2.7.8.8 | Acinetobacter_baumannii_AB_2008_23_07_01_7__.RAST.CDS.3683 | -
PSD140: Phosphatidylserine decarboxylase (n-C14:0) | H+ + phosphatidylserine (ditetradecanoyl, n-C14:0) → CO2 + phosphatidylethanolamine (ditetradecanoyl, n-C14:0) | cytosol | 4.1.1.65 | Acinetobacter_baumannii_AB_2008_23_07_01_7__.RAST.CDS.114 | -
CHCOAL: 6-carboxyhexanoate-CoA ligase | ATP + CoA + Pimelate → AMP + Pimeloyl-CoA + Diphosphate | cytosol | 6.2.1.14 | - | -
DAGK120: diacylglycerol kinase (n-C12:0) | 1,2-Diacyl-sn-glycerol (didodecanoyl, n-C12:0) + ATP → ADP + H+ + 1,2-didodecanoyl-sn-glycerol 3-phosphate | cytosol | 2.7.1.107 | Acinetobacter_baumannii_AB_2008_23_07_01_7__.RAST.CDS.1928 | -
DAGK140: diacylglycerol kinase (n-C14:0) | 1,2-Diacyl-sn-glycerol (ditetradecanoyl, n-C14:0) + ATP → ADP + H+ + 1,2-ditetradecanoyl-sn-glycerol 3-phosphate | cytosol | 2.7.1.107 | Acinetobacter_baumannii_AB_2008_23_07_01_7__.RAST.CDS.1928 | -
DAGK141: diacylglycerol kinase (n-C14:1) | 1,2-Diacyl-sn-glycerol (ditetradec-7-enoyl, n-C14:1) + ATP → ADP + H+ + 1,2-ditetradec-7-enoyl-sn-glycerol 3-phosphate | cytosol | 2.7.1.107 | Acinetobacter_baumannii_AB_2008_23_07_01_7__.RAST.CDS.1928 | -
DAGK160: diacylglycerol kinase (n-C16:0) | 1,2-Diacyl-sn-glycerol (dihexadecanoyl, n-C16:0) + ATP → ADP + H+ + 1,2-dihexadecanoyl-sn-glycerol 3-phosphate | cytosol | 2.7.1.107 | Acinetobacter_baumannii_AB_2008_23_07_01_7__.RAST.CDS.1928 | -
DAGK161: diacylglycerol kinase (n-C16:1) | 1,2-Diacyl-sn-glycerol (dihexadec-9-enoyl, n-C16:1) + ATP → ADP + H+ + 1,2-dihexadec-9-enoyl-sn-glycerol 3-phosphate | cytosol | 2.7.1.107 | Acinetobacter_baumannii_AB_2008_23_07_01_7__.RAST.CDS.1928 | -
DAGK180: diacylglycerol kinase (n-C18:0) | 1,2-Diacyl-sn-glycerol (dioctadecanoyl, n-C18:0) + ATP → ADP + H+ + 1,2-dioctadecanoyl-sn-glycerol 3-phosphate | cytosol | 2.7.1.107 | Acinetobacter_baumannii_AB_2008_23_07_01_7__.RAST.CDS.1928 | -
DAGK181: diacylglycerol kinase (n-C18:1) | 1,2-Diacyl-sn-glycerol (dioctadec-11-enoyl, n-C18:1) + ATP → ADP + H+ + 1,2-dioctadec-11-enoyl-sn-glycerol 3-phosphate | cytosol | 2.7.1.107 | Acinetobacter_baumannii_AB_2008_23_07_01_7__.RAST.CDS.1928 | -
GPDDA1: Glycerophosphodiester Phosphodiesterase (Glycerophosphocholine) | sn-Glycero-3-phosphocholine + H2O → Choline + Glycerol 3-phosphate + H+ | cytosol | 3.1.4.2, 3.1.4.46 | Acinetobacter_baumannii_AB_2008_23_07_01_7__.RAST.CDS.1242 or Acinetobacter_baumannii_AB_2008_23_07_01_7__.RAST.CDS.1930 or Acinetobacter_baumannii_AB_2008_23_07_01_7__.RAST.CDS.1284 | -
IAHDGK: anteisoheptadecanoyl-Diacylglycerol kinase | 1,2-Dianteisoheptadecanoyl-sn-glycerol + ATP → ADP + H+ + 1,2-dianteisoheptadecanoyl-sn-glycerol 3-phosphate (14-methyl-hexadecanoyl, anteiso-C17) | cytosol | 2.7.1.107 | Acinetobacter_baumannii_AB_2008_23_07_01_7__.RAST.CDS.1928 | -
IAPDGK: anteisopentadecanoyl-Diacylglycerol kinase | 1,2-Dianteisopentadecanoyl-sn-glycerol + ATP → ADP + H+ + 1,2-dianteisopentadecanoyl-sn-glycerol 3-phosphate (12-methyl-tetradecanoyl, anteiso-C15) | cytosol | 2.7.1.107 | Acinetobacter_baumannii_AB_2008_23_07_01_7__.RAST.CDS.1928 | -
IHDGK: isoheptadecanoyl-Diacylglycerol kinase | 1,2-Diisoheptadecanoyl-sn-glycerol + ATP → ADP + H+ + 1,2-diisoheptadecanoyl-sn-glycerol 3-phosphate (15-methyl-hexadecanoyl, iso-C17) | cytosol | 2.7.1.107 | Acinetobacter_baumannii_AB_2008_23_07_01_7__.RAST.CDS.1928 | -
IHXDGK: isohexadecanoyl-Diacylglycerol kinase | 1,2-Diisohexadecanoyl-sn-glycerol + ATP → ADP + H+ + 1,2-diisohexadecanoyl-sn-glycerol 3-phosphate (14-methyl-pentadecanoyl, iso-C16) | cytosol | 2.7.1.107 | Acinetobacter_baumannii_AB_2008_23_07_01_7__.RAST.CDS.1928 | -
IPDGK: isopentadecanoyl-Diacylglycerol kinase | 1,2-Diisopentadecanoyl-sn-glycerol + ATP → ADP + H+ + 1,2-diisopentadecanoyl-sn-glycerol 3-phosphate (13-methyl-tetradecanoyl, iso-C15) | cytosol | 2.7.1.107 | Acinetobacter_baumannii_AB_2008_23_07_01_7__.RAST.CDS.1928 | -
ITDGK: isotetradecanoyl-Diacylglycerol kinase | 1,2-Diisotetradecanoyl-sn-glycerol + ATP → ADP + H+ + 1,2-diisotetradecanoyl-sn-glycerol 3-phosphate (12-methyl-tridecanoyl, iso-C14) | cytosol | 2.7.1.107 | Acinetobacter_baumannii_AB_2008_23_07_01_7__.RAST.CDS.1928 | -
LPLIPAL1E120: Lysophospholipase L1 (2-acylglycerophosphoethanolamine, n-C12:0) | 1-Acyl-sn-glycero-3-phosphoethanolamine (n-C12:0) + H2O → laurate + sn-Glycero-3-phosphoethanolamine + H+ | cytosol | 3.1.1.5 | Acinetobacter_baumannii_AB_2008_23_07_01_7__.RAST.CDS.3880 or Acinetobacter_baumannii_AB_2008_23_07_01_7__.RAST.CDS.1528 or Acinetobacter_baumannii_AB_2008_23_07_01_7__.RAST.CDS.1495 or Acinetobacter_baumannii_AB_2008_23_07_01_7__.RAST.CDS.2283 | -
GPDDA2: Glycerophosphodiester phosphodiesterase (Glycerophosphoethanolamine) | sn-Glycero-3-phosphoethanolamine + H2O → Ethanolamine + Glycerol 3-phosphate + H+ | cytosol | 3.1.4.46 | Acinetobacter_baumannii_AB_2008_23_07_01_7__.RAST.CDS.1930 or Acinetobacter_baumannii_AB_2008_23_07_01_7__.RAST.CDS.1284 or Acinetobacter_baumannii_AB_2008_23_07_01_7__.RAST.CDS.1242 | -
LPLIPAL1E140: Lysophospholipase L1 (2-acylglycerophosphoethanolamine, n-C14:0) | 1-Acyl-sn-glycero-3-phosphoethanolamine (n-C14:0) + H2O → sn-Glycero-3-phosphoethanolamine + H+ + tetradecanoate (n-C14:0) | cytosol | 3.1.1.5 | Acinetobacter_baumannii_AB_2008_23_07_01_7__.RAST.CDS.3880 or Acinetobacter_baumannii_AB_2008_23_07_01_7__.RAST.CDS.1495 or Acinetobacter_baumannii_AB_2008_23_07_01_7__.RAST.CDS.2283 or Acinetobacter_baumannii_AB_2008_23_07_01_7__.RAST.CDS.1528 | -
LPLIPAL1E141: Lysophospholipase L1 (2-acylglycerophosphoethanolamine, n-C14:1) | 1-Acyl-sn-glycero-3-phosphoethanolamine (n-C14:1) + H2O → sn-Glycero-3-phosphoethanolamine + H+ + tetradecenoate (n-C14:1) | cytosol | 3.1.1.5 | Acinetobacter_baumannii_AB_2008_23_07_01_7__.RAST.CDS.1495 or Acinetobacter_baumannii_AB_2008_23_07_01_7__.RAST.CDS.2283 or Acinetobacter_baumannii_AB_2008_23_07_01_7__.RAST.CDS.1528 or Acinetobacter_baumannii_AB_2008_23_07_01_7__.RAST.CDS.3880 | -
LPLIPAL1E160: Lysophospholipase L1 (2-acylglycerophosphoethanolamine, n-C16:0) | 1-Acyl-sn-glycero-3-phosphoethanolamine (n-C16:0) + H2O → sn-Glycero-3-phosphoethanolamine + H+ + Hexadecanoate (n-C16:0) | cytosol | 3.1.1.5 | Acinetobacter_baumannii_AB_2008_23_07_01_7__.RAST.CDS.2283 or Acinetobacter_baumannii_AB_2008_23_07_01_7__.RAST.CDS.1495 or Acinetobacter_baumannii_AB_2008_23_07_01_7__.RAST.CDS.1528 or Acinetobacter_baumannii_AB_2008_23_07_01_7__.RAST.CDS.3880 | -
LPLIPAL1E161: Lysophospholipase L1 (2-acylglycerophosphoethanolamine, n-C16:1) | 1-Acyl-sn-glycero-3-phosphoethanolamine (n-C16:1) + H2O → sn-Glycero-3-phosphoethanolamine + H+ + Hexadecenoate (n-C16:1) | cytosol | 3.1.1.5 | Acinetobacter_baumannii_AB_2008_23_07_01_7__.RAST.CDS.3880 or Acinetobacter_baumannii_AB_2008_23_07_01_7__.RAST.CDS.2283 or Acinetobacter_baumannii_AB_2008_23_07_01_7__.RAST.CDS.1495 or Acinetobacter_baumannii_AB_2008_23_07_01_7__.RAST.CDS.1528 | -
LPLIPAL1E180: Lysophospholipase L1 (2-acylglycerophosphoethanolamine, n-C18:0) | 1-Acyl-sn-glycero-3-phosphoethanolamine (n-C18:0) + H2O → sn-Glycero-3-phosphoethanolamine + H+ + octadecanoate (n-C18:0) | cytosol | 3.1.1.5 | Acinetobacter_baumannii_AB_2008_23_07_01_7__.RAST.CDS.1528 or Acinetobacter_baumannii_AB_2008_23_07_01_7__.RAST.CDS.1495 or Acinetobacter_baumannii_AB_2008_23_07_01_7__.RAST.CDS.2283 or Acinetobacter_baumannii_AB_2008_23_07_01_7__.RAST.CDS.3880 | -
LPLIPAL1E181: Lysophospholipase L1 (2-acylglycerophosphoethanolamine, n-C18:1) | 1-Acyl-sn-glycero-3-phosphoethanolamine (n-C18:1) + H2O → sn-Glycero-3-phosphoethanolamine + H+ + octadecenoate (n-C18:1) | cytosol | 3.1.1.5 | Acinetobacter_baumannii_AB_2008_23_07_01_7__.RAST.CDS.3880 or Acinetobacter_baumannii_AB_2008_23_07_01_7__.RAST.CDS.2283 or Acinetobacter_baumannii_AB_2008_23_07_01_7__.RAST.CDS.1495 or Acinetobacter_baumannii_AB_2008_23_07_01_7__.RAST.CDS.1528 | -
LPLIPAL1G120: Lysophospholipase L1 (2-acylglycerophosphoglycerol, n-C12:0) | 1-Acyl-sn-glycero-3-phosphoglycerol (n-C12:0) + H2O → laurate + Glycerophosphoglycerol + H+ | cytosol | 3.1.1.5 | Acinetobacter_baumannii_AB_2008_23_07_01_7__.RAST.CDS.3880 or Acinetobacter_baumannii_AB_2008_23_07_01_7__.RAST.CDS.1528 or Acinetobacter_baumannii_AB_2008_23_07_01_7__.RAST.CDS.2283 or Acinetobacter_baumannii_AB_2008_23_07_01_7__.RAST.CDS.1495 | -
GPDDA4: Glycerophosphodiester phosphodiesterase (Glycerophosphoglycerol) | Glycerophosphoglycerol + H2O → Glycerol 3-phosphate + Glycerol + H+ | cytosol | 3.1.4.46 | Acinetobacter_baumannii_AB_2008_23_07_01_7__.RAST.CDS.1242 or Acinetobacter_baumannii_AB_2008_23_07_01_7__.RAST.CDS.1930 or Acinetobacter_baumannii_AB_2008_23_07_01_7__.RAST.CDS.1284 | -
LPLIPAL1G140: Lysophospholipase L1 (2-acylglycerophosphoglycerol, n-C14:0) | 1-Acyl-sn-glycero-3-phosphoglycerol (n-C14:0) + H2O → Glycerophosphoglycerol + H+ + tetradecanoate (n-C14:0) | cytosol | 3.1.1.5 | Acinetobacter_baumannii_AB_2008_23_07_01_7__.RAST.CDS.3880 or Acinetobacter_baumannii_AB_2008_23_07_01_7__.RAST.CDS.1528 or Acinetobacter_baumannii_AB_2008_23_07_01_7__.RAST.CDS.1495 or Acinetobacter_baumannii_AB_2008_23_07_01_7__.RAST.CDS.2283 | -
LPLIPAL1G141: Lysophospholipase L1 (2-acylglycerophosphoglycerol, n-C14:1) | 1-Acyl-sn-glycero-3-phosphoglycerol (n-C14:1) + H2O → Glycerophosphoglycerol + H+ + tetradecenoate (n-C14:1) | cytosol | 3.1.1.5 | Acinetobacter_baumannii_AB_2008_23_07_01_7__.RAST.CDS.3880 or Acinetobacter_baumannii_AB_2008_23_07_01_7__.RAST.CDS.2283 or Acinetobacter_baumannii_AB_2008_23_07_01_7__.RAST.CDS.1495 or Acinetobacter_baumannii_AB_2008_23_07_01_7__.RAST.CDS.1528 | -
LPLIPAL1G160: Lysophospholipase L1 (2-acylglycerophosphoglycerol, n-C16:0) | 1-Acyl-sn-glycero-3-phosphoglycerol (n-C16:0) + H2O → Glycerophosphoglycerol + H+ + Hexadecanoate (n-C16:0) | cytosol | 3.1.1.5 | Acinetobacter_baumannii_AB_2008_23_07_01_7__.RAST.CDS.3880 or Acinetobacter_baumannii_AB_2008_23_07_01_7__.RAST.CDS.1528 or Acinetobacter_baumannii_AB_2008_23_07_01_7__.RAST.CDS.2283 or Acinetobacter_baumannii_AB_2008_23_07_01_7__.RAST.CDS.1495 | -
LPLIPAL1G161: Lysophospholipase L1 (2-acylglycerophosphoglycerol, n-C16:1) | 1-Acyl-sn-glycero-3-phosphoglycerol (n-C16:1) + H2O → Glycerophosphoglycerol + H+ + Hexadecenoate (n-C16:1) | cytosol | 3.1.1.5 | Acinetobacter_baumannii_AB_2008_23_07_01_7__.RAST.CDS.2283 or Acinetobacter_baumannii_AB_2008_23_07_01_7__.RAST.CDS.1495 or Acinetobacter_baumannii_AB_2008_23_07_01_7__.RAST.CDS.1528 or Acinetobacter_baumannii_AB_2008_23_07_01_7__.RAST.CDS.3880 | -
LPLIPAL1G180: Lysophospholipase L1 (2-acylglycerophosphoglycerol, n-C18:0) | 1-Acyl-sn-glycero-3-phosphoglycerol (n-C18:0) + H2O → Glycerophosphoglycerol + H+ + octadecanoate (n-C18:0) | cytosol | 3.1.1.5 | Acinetobacter_baumannii_AB_2008_23_07_01_7__.RAST.CDS.1528 or Acinetobacter_baumannii_AB_2008_23_07_01_7__.RAST.CDS.1495 or Acinetobacter_baumannii_AB_2008_23_07_01_7__.RAST.CDS.2283 or Acinetobacter_baumannii_AB_2008_23_07_01_7__.RAST.CDS.3880 | -
LPLIPAL1G181: Lysophospholipase L1 (2-acylglycerophosphoglycerol, n-C18:1) | 1-Acyl-sn-glycero-3-phosphoglycerol (n-C18:1) + H2O → Glycerophosphoglycerol + H+ + octadecenoate (n-C18:1) | cytosol | 3.1.1.5 | Acinetobacter_baumannii_AB_2008_23_07_01_7__.RAST.CDS.1528 or Acinetobacter_baumannii_AB_2008_23_07_01_7__.RAST.CDS.1495 or Acinetobacter_baumannii_AB_2008_23_07_01_7__.RAST.CDS.2283 or Acinetobacter_baumannii_AB_2008_23_07_01_7__.RAST.CDS.3880 | -
LPLIPAL2A120: Lysophospholipase L2 (2-acylglycerophosphotidate, n-C12:0) | 2-dodecanoyl-sn-glycerol 3-phosphate + H2O → laurate + Glycerol 3-phosphate + 2 H+ | cytosol | 3.1.1.5 | Acinetobacter_baumannii_AB_2008_23_07_01_7__.RAST.CDS.3880 or Acinetobacter_baumannii_AB_2008_23_07_01_7__.RAST.CDS.1495 or Acinetobacter_baumannii_AB_2008_23_07_01_7__.RAST.CDS.2283 or Acinetobacter_baumannii_AB_2008_23_07_01_7__.RAST.CDS.1528 | -
LPLIPAL2A140: Lysophospholipase L2 (2-acylglycerophosphotidate, n-C14:0) | 2-tetradecanoyl-sn-glycerol 3-phosphate + H2O → Glycerol 3-phosphate + 2 H+ + tetradecanoate (n-C14:0) | cytosol | 3.1.1.5 | Acinetobacter_baumannii_AB_2008_23_07_01_7__.RAST.CDS.2283 or Acinetobacter_baumannii_AB_2008_23_07_01_7__.RAST.CDS.1495 or Acinetobacter_baumannii_AB_2008_23_07_01_7__.RAST.CDS.1528 or Acinetobacter_baumannii_AB_2008_23_07_01_7__.RAST.CDS.3880 | -
LPLIPAL2A141: Lysophospholipase L2 (2-acylglycerophosphotidate, n-C14:1) | 2-tetradec-7-enoyl-sn-glycerol 3-phosphate + H2O → Glycerol 3-phosphate + 2 H+ + tetradecenoate (n-C14:1) | cytosol | 3.1.1.5 | Acinetobacter_baumannii_AB_2008_23_07_01_7__.RAST.CDS.1528 or Acinetobacter_baumannii_AB_2008_23_07_01_7__.RAST.CDS.2283 or Acinetobacter_baumannii_AB_2008_23_07_01_7__.RAST.CDS.1495 or Acinetobacter_baumannii_AB_2008_23_07_01_7__.RAST.CDS.3880 | -
LPLIPAL2A160: Lysophospholipase L2 (2-acylglycerophosphotidate, n-C16:0) | 2-hexadecanoyl-sn-glycerol 3-phosphate + H2O → Glycerol 3-phosphate + 2 H+ + Hexadecanoate (n-C16:0) | cytosol | 3.1.1.5 | Acinetobacter_baumannii_AB_2008_23_07_01_7__.RAST.CDS.1495 or Acinetobacter_baumannii_AB_2008_23_07_01_7__.RAST.CDS.2283 or Acinetobacter_baumannii_AB_2008_23_07_01_7__.RAST.CDS.1528 or Acinetobacter_baumannii_AB_2008_23_07_01_7__.RAST.CDS.3880 | -
LPLIPAL2A161: Lysophospholipase L2 (2-acylglycerophosphotidate, n-C16:1) | 2-hexadec-9-enoyl-sn-glycerol 3-phosphate + H2O → Glycerol 3-phosphate + 2 H+ + Hexadecenoate (n-C16:1) | cytosol | 3.1.1.5 | Acinetobacter_baumannii_AB_2008_23_07_01_7__.RAST.CDS.3880 or Acinetobacter_baumannii_AB_2008_23_07_01_7__.RAST.CDS.1528 or Acinetobacter_baumannii_AB_2008_23_07_01_7__.RAST.CDS.2283 or Acinetobacter_baumannii_AB_2008_23_07_01_7__.RAST.CDS.1495 | -
LPLIPAL2A180: Lysophospholipase L2 (2-acylglycerophosphotidate, n-C18:0) | 2-octadecanoyl-sn-glycerol 3-phosphate + H2O → Glycerol 3-phosphate + 2 H+ + octadecanoate (n-C18:0) | cytosol | 3.1.1.5 | Acinetobacter_baumannii_AB_2008_23_07_01_7__.RAST.CDS.1528 or Acinetobacter_baumannii_AB_2008_23_07_01_7__.RAST.CDS.2283 or Acinetobacter_baumannii_AB_2008_23_07_01_7__.RAST.CDS.1495 or Acinetobacter_baumannii_AB_2008_23_07_01_7__.RAST.CDS.3880 | -
LPLIPAL2A181: Lysophospholipase L2 (2-acylglycerophosphotidate, n-C18:1) | 2-octadec-11-enoyl-sn-glycerol 3-phosphate + H2O → Glycerol 3-phosphate + 2 H+ + octadecenoate (n-C18:1) | cytosol | 3.1.1.5 | Acinetobacter_baumannii_AB_2008_23_07_01_7__.RAST.CDS.3880 or Acinetobacter_baumannii_AB_2008_23_07_01_7__.RAST.CDS.2283 or Acinetobacter_baumannii_AB_2008_23_07_01_7__.RAST.CDS.1495 or Acinetobacter_baumannii_AB_2008_23_07_01_7__.RAST.CDS.1528 | -
LPLIPAL2E120: Lysophospholipase L2 (2-acylglycerophosphoethanolamine, n-C12:0) | 2-Acyl-sn-glycero-3-phosphoethanolamine (n-C12:0) + H2O → laurate + sn-Glycero-3-phosphoethanolamine + H+ | cytosol | 3.1.1.5 | Acinetobacter_baumannii_AB_2008_23_07_01_7__.RAST.CDS.3880 or Acinetobacter_baumannii_AB_2008_23_07_01_7__.RAST.CDS.1528 or Acinetobacter_baumannii_AB_2008_23_07_01_7__.RAST.CDS.1495 or Acinetobacter_baumannii_AB_2008_23_07_01_7__.RAST.CDS.2283 | -
LPLIPAL2E140: Lysophospholipase L2 (2-acylglycerophosphoethanolamine, n-C14:0) | 2-Acyl-sn-glycero-3-phosphoethanolamine (n-C14:0) + H2O → sn-Glycero-3-phosphoethanolamine + H+ + tetradecanoate (n-C14:0) | cytosol | 3.1.1.5 | Acinetobacter_baumannii_AB_2008_23_07_01_7__.RAST.CDS.3880 or Acinetobacter_baumannii_AB_2008_23_07_01_7__.RAST.CDS.1528 or Acinetobacter_baumannii_AB_2008_23_07_01_7__.RAST.CDS.2283 or Acinetobacter_baumannii_AB_2008_23_07_01_7__.RAST.CDS.1495 | -
LPLIPAL2E141: Lysophospholipase L2 (2-acylglycerophosphoethanolamine, n-C14:1) | 2-Acyl-sn-glycero-3-phosphoethanolamine (n-C14:1) + H2O → sn-Glycero-3-phosphoethanolamine + H+ + tetradecenoate (n-C14:1) | cytosol | 3.1.1.5 | Acinetobacter_baumannii_AB_2008_23_07_01_7__.RAST.CDS.3880 or Acinetobacter_baumannii_AB_2008_23_07_01_7__.RAST.CDS.1528 or Acinetobacter_baumannii_AB_2008_23_07_01_7__.RAST.CDS.2283 or Acinetobacter_baumannii_AB_2008_23_07_01_7__.RAST.CDS.1495 | -
LPLIPAL2E160: Lysophospholipase L2 (2-acylglycerophosphoethanolamine, n-C16:0) | 2-Acyl-sn-glycero-3-phosphoethanolamine (n-C16:0) + H2O → sn-Glycero-3-phosphoethanolamine + H+ + Hexadecanoate (n-C16:0) | cytosol | 3.1.1.5 | Acinetobacter_baumannii_AB_2008_23_07_01_7__.RAST.CDS.2283 or Acinetobacter_baumannii_AB_2008_23_07_01_7__.RAST.CDS.1495 or Acinetobacter_baumannii_AB_2008_23_07_01_7__.RAST.CDS.1528 or Acinetobacter_baumannii_AB_2008_23_07_01_7__.RAST.CDS.3880 | -
LPLIPAL2E161: Lysophospholipase L2 (2-acylglycerophosphoethanolamine, n-C16:1) | 2-Acyl-sn-glycero-3-phosphoethanolamine (n-C16:1) + H2O → sn-Glycero-3-phosphoethanolamine + H+ + Hexadecenoate (n-C16:1) | cytosol | 3.1.1.5 | Acinetobacter_baumannii_AB_2008_23_07_01_7__.RAST.CDS.1495 or Acinetobacter_baumannii_AB_2008_23_07_01_7__.RAST.CDS.2283 or Acinetobacter_baumannii_AB_2008_23_07_01_7__.RAST.CDS.1528 or Acinetobacter_baumannii_AB_2008_23_07_01_7__.RAST.CDS.3880 | -
LPLIPAL2E180: Lysophospholipase L2 (2-acylglycerophosphoethanolamine, n-C18:0) | 2-Acyl-sn-glycero-3-phosphoethanolamine (n-C18:0) + H2O → sn-Glycero-3-phosphoethanolamine + H+ + octadecanoate (n-C18:0) | cytosol | 3.1.1.5 | Acinetobacter_baumannii_AB_2008_23_07_01_7__.RAST.CDS.1528 or Acinetobacter_baumannii_AB_2008_23_07_01_7__.RAST.CDS.1495 or Acinetobacter_baumannii_AB_2008_23_07_01_7__.RAST.CDS.2283 or Acinetobacter_baumannii_AB_2008_23_07_01_7__.RAST.CDS.3880 | -
LPLIPAL2E181: Lysophospholipase L2 (2-acylglycerophosphoethanolamine, n-C18:1) | 2-Acyl-sn-glycero-3-phosphoethanolamine (n-C18:1) + H2O → sn-Glycero-3-phosphoethanolamine + H+ + octadecenoate (n-C18:1) | cytosol | 3.1.1.5 | Acinetobacter_baumannii_AB_2008_23_07_01_7__.RAST.CDS.1528 or Acinetobacter_baumannii_AB_2008_23_07_01_7__.RAST.CDS.1495 or Acinetobacter_baumannii_AB_2008_23_07_01_7__.RAST.CDS.2283 or Acinetobacter_baumannii_AB_2008_23_07_01_7__.RAST.CDS.3880 | -
LPLIPAL2G120: Lysophospholipase L2 (2-acylglycerophosphoglycerol, n-C12:0) | 2-Acyl-sn-glycero-3-phosphoglycerol (n-C12:0) + H2O → laurate + Glycerophosphoglycerol + H+ | cytosol | 3.1.1.5 | Acinetobacter_baumannii_AB_2008_23_07_01_7__.RAST.CDS.3880 or Acinetobacter_baumannii_AB_2008_23_07_01_7__.RAST.CDS.1495 or Acinetobacter_baumannii_AB_2008_23_07_01_7__.RAST.CDS.2283 or Acinetobacter_baumannii_AB_2008_23_07_01_7__.RAST.CDS.1528 | -
LPLIPAL2G140: Lysophospholipase L2 (2-acylglycerophosphoglycerol, n-C14:0) | 2-Acyl-sn-glycero-3-phosphoglycerol (n-C14:0) + H2O → Glycerophosphoglycerol + H+ + tetradecanoate (n-C14:0) | cytosol | 3.1.1.5 | Acinetobacter_baumannii_AB_2008_23_07_01_7__.RAST.CDS.1528 or Acinetobacter_baumannii_AB_2008_23_07_01_7__.RAST.CDS.1495 or Acinetobacter_baumannii_AB_2008_23_07_01_7__.RAST.CDS.2283 or Acinetobacter_baumannii_AB_2008_23_07_01_7__.RAST.CDS.3880 | -
LPLIPAL2G141: Lysophospholipase L2 (2-acylglycerophosphoglycerol, n-C14:1) | 2-Acyl-sn-glycero-3-phosphoglycerol (n-C14:1) + H2O → Glycerophosphoglycerol + H+ + tetradecenoate (n-C14:1) | cytosol | 3.1.1.5 | Acinetobacter_baumannii_AB_2008_23_07_01_7__.RAST.CDS.3880 or Acinetobacter_baumannii_AB_2008_23_07_01_7__.RAST.CDS.1528 or Acinetobacter_baumannii_AB_2008_23_07_01_7__.RAST.CDS.1495 or Acinetobacter_baumannii_AB_2008_23_07_01_7__.RAST.CDS.2283 | -
LPLIPAL2G160: Lysophospholipase L2 (2-acylglycerophosphoglycerol, n-C16:0) | 2-Acyl-sn-glycero-3-phosphoglycerol (n-C16:0) + H2O → Glycerophosphoglycerol + H+ + Hexadecanoate (n-C16:0) | cytosol | 3.1.1.5 | Acinetobacter_baumannii_AB_2008_23_07_01_7__.RAST.CDS.2283 or Acinetobacter_baumannii_AB_2008_23_07_01_7__.RAST.CDS.1495 or Acinetobacter_baumannii_AB_2008_23_07_01_7__.RAST.CDS.1528 or Acinetobacter_baumannii_AB_2008_23_07_01_7__.RAST.CDS.3880 | -
LPLIPAL2G161: Lysophospholipase L2 (2-acylglycerophosphoglycerol, n-C16:1) | 2-Acyl-sn-glycero-3-phosphoglycerol (n-C16:1) + H2O → Glycerophosphoglycerol + H+ + Hexadecenoate (n-C16:1) | cytosol | 3.1.1.5 | Acinetobacter_baumannii_AB_2008_23_07_01_7__.RAST.CDS.3880 or Acinetobacter_baumannii_AB_2008_23_07_01_7__.RAST.CDS.1495 or Acinetobacter_baumannii_AB_2008_23_07_01_7__.RAST.CDS.2283 or Acinetobacter_baumannii_AB_2008_23_07_01_7__.RAST.CDS.1528 | -
LPLIPAL2G180: Lysophospholipase L2 (2-acylglycerophosphoglycerol, n-C18:0) | 2-Acyl-sn-glycero-3-phosphoglycerol (n-C18:0) + H2O → Glycerophosphoglycerol + H+ + octadecanoate (n-C18:0) | cytosol | 3.1.1.5 | Acinetobacter_baumannii_AB_2008_23_07_01_7__.RAST.CDS.2283 or Acinetobacter_baumannii_AB_2008_23_07_01_7__.RAST.CDS.1495 or Acinetobacter_baumannii_AB_2008_23_07_01_7__.RAST.CDS.1528 or Acinetobacter_baumannii_AB_2008_23_07_01_7__.RAST.CDS.3880 | -
LPLIPAL2G181: Lysophospholipase L2 (2-acylglycerophosphoglycerol, n-C18:1) | 2-Acyl-sn-glycero-3-phosphoglycerol (n-C18:1) + H2O → Glycerophosphoglycerol + H+ + octadecenoate (n-C18:1) | cytosol | 3.1.1.5 | Acinetobacter_baumannii_AB_2008_23_07_01_7__.RAST.CDS.3880 or Acinetobacter_baumannii_AB_2008_23_07_01_7__.RAST.CDS.1495 or Acinetobacter_baumannii_AB_2008_23_07_01_7__.RAST.CDS.2283 or Acinetobacter_baumannii_AB_2008_23_07_01_7__.RAST.CDS.1528 | -